Naphthalene degradation in an organism or community that the file does not name
Subsystem of Methylocystis_sp (SergioBordel/ModelsMethanotrophs), a genome-scale metabolic model of an organism or community that the file does not name. It holds 12 reactions and 5 genes.
The model file names no subsystems; reactions are grouped by the subsystem or pathway that their identifiers have in BiGG, VMH, KEGG or MetaCyc, so a group may be only a fragment of its pathway.

- Succinyl-CoA + Naphthyl-2-methyl-succinic acid -> Succinate + Naphthyl-2-methyl-succinyl-CoA in the cytosol_0. rxn04713 (EC 2.8.3.-), no gene assigned.
- H2O + NAD + 3-Methylsalicylaldehyde <-> NADH + 2 H+ + 3-Methylsalicylate in the cytosol_0. rxn04723 (EC 1.2.1.-), encoded by 6666666.293523.peg.3840.
- NADH + O2 + 2 H+ + 3-Methylsalicylate -> H2O + NAD + CO2 + 3-Methylcatechol in the cytosol_0. salicylate NADH oxygen oxidoreductase 1 hydroxylating decarboxylating (EC 1.14.13.1), encoded by 6666666.293523.peg.1257.
- Pyruvate + Salicylaldehyde -> H2O + trans-O-Hydroxybenzylidenepyruvate in the cytosol_0. 3E 4 2 hydroxyphenyl 2 oxobut 3 enoate hydro lyase (EC 4.1.2.45, 4.2.1.-), encoded by 6666666.293523.peg.2824.
- NAD + (2-Naphthyl)methanol <-> NADH + H+ + 2-Naphthaldehyde in the cytosol_0. 2 naphthylmethanol NAD plus oxidoreductase (EC 1.1.1.1), encoded by 6666666.293523.peg.1210 or 6666666.293523.peg.2675.
- H2O + NAD + 2-Naphthaldehyde <-> NADH + 2 H+ + 2-Naphthoic acid in the cytosol_0. rxn04737 (EC 1.2.1.-), encoded by 6666666.293523.peg.3840.
- H2O + NAD + Salicylaldehyde <-> NADH + 2 H+ + SALC in the cytosol_0. salicylaldehyde:NAD+ oxidoreductase (EC 1.2.1.-, 1.2.1.65), encoded by 6666666.293523.peg.3840.
- NADH + O2 + 2 H+ + m-Cresotic acid -> H2O + NAD + CO2 + 4-Methylcatechol in the cytosol_0. salicylate NADH oxygen oxidoreductase 1 hydroxylating decarboxylating (EC 1.14.13.1), encoded by 6666666.293523.peg.1257.
- NAD + 1-Naphthalenemethanol <-> NADH + H+ + 1-Naphthaldehyde in the cytosol_0. 1 hydroxymethylnaphthalene NAD plus oxidoreductase (EC 1.1.1.1), encoded by 6666666.293523.peg.1210 or 6666666.293523.peg.2675.
- H2O + NAD + 1-Naphthaldehyde <-> NADH + 2 H+ + 1-Naphthoic acid in the cytosol_0. rxn04727 (EC 1.2.1.-), encoded by 6666666.293523.peg.3840.
- H2O + NAD + 4-Hydroxymethylsalicylaldehyde <-> NADH + 2 H+ + 4-Hydroxymethylsalicylate in the cytosol_0. rxn04744 (EC 1.2.1.-), encoded by 6666666.293523.peg.3840.
- NADH + O2 + 2 H+ + 4-Hydroxymethylsalicylate -> H2O + NAD + CO2 + 4-Hydroxymethylcatechol in the cytosol_0. salicylate NADH oxygen oxidoreductase 1 hydroxylating decarboxylating (EC 1.14.13.1), encoded by 6666666.293523.peg.1257.